Phospholipid Biosynthesis CL(10:0/18:0/10:0/18:0) (SMP0561213)

Organism: Roseburia inulinivorans DSM 16841
Category: Metabolite Pathway / Metabolic
Propagated by homology from SMP0001769

Summary:
Phospholipids are membrane components in E. coli. The major phospholipids of E. coli are phosphatidylethanolamine, phosphatidylglycerol, and cardiolipin. All phospholipids contain sn-glycerol-3-phosphate esterified with fatty acids at the sn-1 and sn-2 positions. The reaction starts from a glycerone phosphate (dihydroxyacetone phosphate) produced in glycolysis. The glycerone phosphate is transformed into an sn-glycerol 3-phosphate (glycerol 3 phosphate) by NADPH-driven glycerol-3-phosphate dehydrogenase. sn-Glycerol 3-phosphate is transformed to a 1-acyl-sn-glycerol 3-phosphate (lysophosphatidic acid). This can be achieved by an sn-glycerol-3-phosphate acyltransferase that interacts either with a long-chain acyl-CoA or with an acyl-[acp]. The 1-acyl-sn-glycerol 3-phosphate is transformed into a 1,2-diacyl-sn-glycerol 3-phosphate (phosphatidic acid) through a 1-acylglycerol-3-phosphate O-acyltransferase. This compound is then converted into a CPD-diacylglycerol through a CTP phosphatidate cytididyltransferase. CPD-diacylglycerol can be transformed either into an L-1-phosphatidylserine or an L-1-phosphatidylglycerol-phosphate through a phosphatidylserine synthase or a phosphatidylglycerophosphate synthase, respectively. The L-1-phosphatidylserine transforms into L-1-phosphatidylethanolamine through a phosphatidylserine decarboxylase. On the other hand, L-1-phosphatidylglycerol-phosphate gets transformed into an L-1-phosphatidyl-glycerol through a phosphatidylglycerophosphatase. These 2 products combine to produce a cardiolipin and an ethanolamine. The L-1 phosphatidyl-glycerol can also interact with cardiolipin synthase resulting in a glycerol and a cardiolipin.